# De Novo Triacylglycerol Biosynthesis TG(a-21:0/a-21:0/i-17:0) (SMP0103256, PW104296)

Organism: Mus musculus
Category: Metabolic

## Description
A triglyceride (TG, triacylglycerol, TAG, or triacylglyceride) is an ester derived from glycerol and three fatty acids. Triglycerides are the main constituents of body fat in humans and other animals, as well as vegetable fat. They are also present in the blood to enable the bidirectional transference of adipose fat and blood glucose from the liver, and are a major component of human skin oils (Wikipedia). De novo biosynthesis of triglycerides is also known as the phosphatidic acid pathway, and it is mainly associated with the liver and adipose tissue. All membrane-localized enzymes are coloured dark green in the image. First, dihydroxyacetone phosphate (or glycerone phosphate) from glycolysis is used by the cytosolic enzyme glycerol-3-phosphate dehydrogenase [NAD(+)] to synthesize sn-glycerol 3-phosphate. Second, the mitochondrial outer membrane enzyme glycerol-3-phosphate acyltransferase esterifies an acyl-group to the sn-1 position of sn-glycerol 3-phosphate to form 1-acyl-sn-glycerol 3-phosphate (lysophosphatidic acid or LPA). The next three steps are localized to the endoplasmic reticulum membrane. The enzyme 1-acyl-sn-glycerol-3-phosphate acyltransferase converts LPA into phosphatidic acid (1,2-diacyl-sn-glycerol 3-phosphate) by esterifying an acyl-group to the sn-2 position of the glycerol backbone. Next, magnesium-dependent phosphatidate phosphatase catalyzes the conversion of phosphatidic acid into diacylglycerol. Last, the enzyme diacylglycerol O-acyltransferase synthesizes triacylglycerol from diacylglycerol and a fatty acyl-CoA.

## Reactions and transport
1. NADH + Dihydroxyacetone phosphate + Hydrogen Ion => NAD + Glycerol 3-phosphate; enzyme: Glycerol-3-phosphate dehydrogenase [NAD(+)], cytoplasmic (Gpd1)
2. Anteisoheneicosanoyl-CoA + Glycerol 3-phosphate => Coenzyme A + LPA(a-21:0/0:0); enzyme: Glycerol-3-phosphate acyltransferase 1, mitochondrial (Gpam)
3. Transport: LPA(a-21:0/0:0) [Mitochondrial Outer Membrane] => LPA(a-21:0/0:0) [Endoplasmic Reticulum Membrane]
4. Anteisoheneicosanoyl-CoA + LPA(a-21:0/0:0) => Coenzyme A + PA(a-21:0/a-21:0); enzyme: 1-acyl-sn-glycerol-3-phosphate acyltransferase beta (Agpat2)
5. Water + PA(a-21:0/a-21:0) => DG(a-21:0/a-21:0/0:0) + Phosphate; enzyme: Phosphatidate phosphatase LPIN1 (Lpin1)
6. DG(a-21:0/a-21:0/0:0) + Isoheptadecanoyl-CoA => Coenzyme A + TG(a-21:0/a-21:0/i-17:0); enzyme: Diacylglycerol O-acyltransferase 1 (Dgat1)

## Linked pathways
Glycolysis via Dihydroxyacetone phosphate

## Proteins
Diacylglycerol O-acyltransferase 1 (Dgat1, Q9Z2A7); Glycerol-3-phosphate acyltransferase 1, mitochondrial (Gpam, Q61586); Phosphatidate phosphatase LPIN1 (Lpin1, Q91ZP3); 1-acyl-sn-glycerol-3-phosphate acyltransferase beta (Agpat2, Q8K3K7); Glycerol-3-phosphate dehydrogenase [NAD(+)], cytoplasmic (Gpd1, P13707)

## Metabolites
Anteisoheneicosanoyl-CoA; Coenzyme A; DG(a-21:0/a-21:0/0:0); Dihydroxyacetone phosphate; Glycerol 3-phosphate; Hydrogen Ion; Isoheptadecanoyl-CoA; LPA(a-21:0/0:0); NAD; NADH; PA(a-21:0/a-21:0); Phosphate; TG(a-21:0/a-21:0/i-17:0); Water